The Consensus Genome-Scale Metabolic Model of Yeast (hongzhonglu/digital_cell_course): Valine, leucine and isoleucine metabolism
Organism: Saccharomyces cerevisiae S288C
20 reactions and 10 genes.

- 2-oxobutanoate + H+ + pyruvate => (S)-2-acetyl-2-hydroxybutanoate + CO2 in the mitochondrion. 2-aceto-2-hydroxybutanoate synthase (EC 2.2.1.6), encoded by (ILV6 and ILV2) or ILV2. PMID 8972574.
- (S)-2-acetyl-2-hydroxybutanoate + H+ + NADPH => (2R,3R)-2,3-dihydroxy-3-methylpentanoate + NADP(+) in the mitochondrion. ketol-acid reductoisomerase (2-aceto-2-hydroxybutanoate) (EC 1.1.1.86), encoded by ILV5. PMID 3027658.
- (2R,3R)-2,3-dihydroxy-3-methylpentanoate => (S)-3-methyl-2-oxopentanoate + H2O in the mitochondrion. dihydroxy-acid dehydratase (2,3-dihydroxy-3-methylpentanoate) (EC 4.2.1.9), encoded by ILV3. PMID 14576278.
- 2-oxoglutarate + L-isoleucine <=> (S)-3-methyl-2-oxopentanoate + L-glutamate in the mitochondrion. isoleucine transaminase (EC 2.6.1.42), encoded by BAT1. PMID 8798704.
- 2-oxoglutarate + L-leucine <=> 4-methyl-2-oxopentanoate + L-glutamate in the mitochondrion. leucine transaminase (EC 2.6.1.42), encoded by BAT1. PMID 8798704.
- 2-oxoglutarate + L-valine <=> 3-methyl-2-oxobutanoate + L-glutamate in the mitochondrion. valine transaminase, mitochondiral (EC 2.6.1.42), encoded by BAT1. PMID 9748245.
- 3-methyl-2-oxobutanoate + acetyl-CoA + H2O => 2-isopropylmalate + CoA + H+ in the mitochondrion. 2-isopropylmalate synthase (EC 2.3.3.13), encoded by LEU4. PMID 6090272.
- (2S)-2-isopropyl-3-oxosuccinate + H+ => 4-methyl-2-oxopentanoate + CO2 in the mitochondrion. 2-oxo-4-methyl-3-carboxypentanoate decarboxylation (EC 2.6.1.42), no gene assigned.
- (2R,3S)-3-isopropylmalate <=> 2-isopropylmaleic acid + H2O in the cytoplasm. 3-isopropylmalate dehydratase (EC 4.2.1.33), encoded by LEU1. PMID 3071717.
- 2-isopropylmaleic acid + H2O <=> 2-isopropylmalate in the cytoplasm. 2-isopropylmalate hydratase (EC 4.2.1.33), encoded by LEU1. PMID 3071717.
- (2R,3S)-3-isopropylmalate + NAD => (2S)-2-isopropyl-3-oxosuccinate + H+ + NADH in the cytoplasm. 3-isopropylmalate dehydrogenase (EC 1.1.1.85), encoded by LEU2. PMID 6297759.
- (2S)-2-isopropyl-3-oxosuccinate + H+ => 4-methyl-2-oxopentanoate + CO2 in the cytoplasm. 2-oxo-4-methyl-3-carboxypentanoate decarboxylation (EC 2.6.1.42), no gene assigned.
- 2-oxoglutarate + L-leucine <=> 4-methyl-2-oxopentanoate + L-glutamate in the cytoplasm. leucine transaminase (EC 2.6.1.42), encoded by BAT2. PMID 9748245.
- 2-oxoglutarate + L-isoleucine <=> (S)-3-methyl-2-oxopentanoate + L-glutamate in the cytoplasm. isoleucine transaminase (EC 2.6.1.42), encoded by BAT2. PMID 8798704.
- H+ + 2 pyruvate => 2-acetyllactic acid + CO2 in the mitochondrion. acetolactate synthase (EC 2.2.1.6), encoded by (ILV6 and ILV2) or ILV2. PMID 8972574.
- 2-acetyllactic acid + H+ + NADPH => (R)-2,3-dihydroxy-3-methylbutanoate + NADP(+) in the mitochondrion. acetohydroxy acid isomeroreductase (EC 1.1.1.86), encoded by ILV5. PMID 8972574.
- (R)-2,3-dihydroxy-3-methylbutanoate => 3-methyl-2-oxobutanoate + H2O in the mitochondrion. dihydroxy-acid dehydratase (2,3-dihydroxy-3-methylbutanoate) (EC 4.2.1.9), encoded by ILV3. PMID 14576278.
- H2O + 3-hydroxy-2-methylpropanoyl-CoA => CoA + H+ + 3-hydroxy-2-methylpropanoate in the mitochondrion. 3-Hydroxy-2-methylpropanoyl-CoA hydrolase (EC 3.1.2.4), encoded by EHD3. added after new annotation (PR #142) | rxnDirection curated (PR #227)
- NAD + (2R,3S)-3-methylmalate => 2-oxobutanoate + CO2 + NADH in the cytoplasm. (2R,3S)-3-methylmalate:NAD+ oxidoreductase (EC 1.1.1.-, 1.1.1.85), no gene assigned. metabolites observed in metabolomics data (PR #156)
- H2O + 3-hydroxyisobutyryl-CoA <=> CoA + H+ + 3-hydroxyisobutyrate in the mitochondrion. (S)-3-hydroxyisobutyryl-CoA hydrolase (EC 3.1.2.4), encoded by EHD3. New rxns from databases curation (PR #304)

Genes: ILV6, ILV2, LEU1, LEU4, LEU2, ILV5, ILV3, BAT2, BAT1, EHD3